Purine metabolism in an organism or community that the file does not name
Subsystem of SRR9220611.asm1 (Gibbons-Lab/2021_microbiome_course_data), a genome-scale metabolic model of an organism or community that the file does not name. It holds 11 reactions and 10 genes.
The model file names no subsystems; reactions are grouped by the subsystem or pathway that their identifiers have in BiGG, VMH, KEGG or MetaCyc, so a group may be only a fragment of its pathway.

reaction | equation | compartment | EC | gene rule | PMID
AGPOP: DGTP:pyruvate 2-O-phosphotransferase, cytosol | DGDP + H+ + Phosphoenolpyruvate → DGTP + Pyruvate | cytosol | 2.7.1.40 | k141_29_114 or k141_29_294 | -
ALLTNt2r: Allantoin transport in via proton symport | Allantoin [extracellular space] + H+ [extracellular space] → Allantoin [cytosol] + H+ [cytosol] | several | - | k141_106_35 | -
ANTDR | ATP + Reduced FMN → DATP + FMN C17H19N4O9P + H2O | cytosol | - | k141_79_8 | -
DGNSK: Deoxyguanosine kinase | ATP + Deoxyguanosine → ADP + DGMP + H+ | cytosol | 2.7.1.113, 2.7.1.145, 2.7.1.74 | k141_83_27 | -
GDPDPKE | ATP + GTP + 6 H+ → AMP + PppGpp | cytosol | - | k141_83_25 | -
GDTPR | H2O + PppGpp → 8 H+ + Phosphate + Guanosine 3',5'-bis(diphosphate) | cytosol | - | k141_94_51 | -
PPGPPDPE | H2O + PppGpp → GTP + 7 H+ + Diphosphate | cytosol | - | k141_83_25 | -
GNNUC: Ribosylpyrimidine nucleosidase | Guanosine + H2O → Guanine + D-Ribose | cytosol | 3.2.2.1, 3.2.2.8 | k141_59_90 or k141_73_81 | -
NDPK9: Nucleoside diphosphate kinase  ATPIDP | ATP + IDP ⇌ ADP + ITP | cytosol | 2.7.4.6 | k141_94_71 | -
RNTR2_2 | Reduced FMN + GTP → DGTP + FMN C17H19N4O9P + H2O | cytosol | - | k141_79_8 | -
r0280: DATP:pyruvate O2-phosphotransferase Purine metabolism EC:2.7.1.40 | DADP + H+ + Phosphoenolpyruvate → DATP + Pyruvate | cytosol | 2.7.1.40 | k141_29_294 | -

Genes: k141_29_114, k141_29_294, k141_106_35, k141_79_8, k141_83_27, k141_83_25, k141_94_51, k141_59_90, k141_73_81, k141_94_71